# Cationic antimicrobial peptide (CAMP) resistance - Escherichia coli O81 ED1a (commensal)
KEGG pathway ecq01503
Organism: Escherichia coli O81 ED1a (commensal) (Prokaryotes > Bacteria > Enterobacteria > Escherichia)
Genes are placed on KEGG's reference pathway by orthology. The organism may not use every step.
Class: Human Diseases > Drug resistance: antimicrobial

Interactions and regulation (reference wiring, genes placed by orthology):
Key: -> activation, -| inhibition, => induced expression, =| repressed expression, --- binding, -+- dissociation, ..> indirect effect, -/- lost interaction, ... state change.
C18G peptide -> phoQ
phoQ -> phoP
phoP => crcA; yfbE; yfbF; yfbG; yfbH; arnT; yfbW; yfbJ; pmrD
pmrD -> basR
basR => yfbE; yfbF; yfbG; yfbH; arnT; yfbW; yfbJ; eptA/ECED1_3549 [eptA]
basS -> basR
sapA --- sapB
sapD --- sapB
sapF --- sapC
nlpE -> cpxA
cpxA -> cpxR
cpxR => amiA/amiC/amiB; ybiS group (ybiS, ycfS, ynhG, erfK); degP; dsbA; ppiA; marA
marA => acrA/ECED1_1501 [acrA]; acrB/ECED1_1502 [acrB]; tolC
acrA/ECED1_1501 [acrA] --- acrB/ECED1_1502 [acrB]
the complex of acrA/ECED1_1501 [acrA] + acrB/ECED1_1502 [acrB] --- tolC
lpxA -> KDO2-lipid A

Genes:
phoQ (ECED1_1273): sensory histidine kinase in two-compoent regulatory system with PhoP [K07637; EC 2.7.13.3]
phoP (ECED1_1274): DNA-binding response regulator in two-component regulatory system with PhoQ [K07660]
eptB (ECED1_4224): putative metal dependent hydrolase [K12975; EC 2.7.8.42]
crcA (ECED1_0619): palmitoyl transferase for Lipid A [K12973; EC 2.3.1.251]
yfbE (ECED1_2719): uridine 5'-(beta-1-threo-pentapyranosyl-4-ulose diphosphate) aminotransferase, PLP-dependent [K07806; EC 2.6.1.87]
yfbF (ECED1_2720): undecaprenyl phosphate-L-Ara4FN transferase [K10012; EC 2.4.2.53]
yfbG (ECED1_2721): fused UDP-L-Ara4N formyltransferase; UDP-GlcA C-4'-decarboxylase [K10011; EC 2.1.2.13, 1.1.1.305]
yfbH (ECED1_2722): conserved hypothetical protein [K13014; EC 3.5.1.-]
arnT (ECED1_2724): 4-amino-4-deoxy-L-arabinose transferase [K07264; EC 2.4.2.43]
yfbW (ECED1_2725): conserved hypothetical protein; inner membrane protein [K12962]
yfbJ (ECED1_2726): conserved hypothetical protein; putative membrane protein [K12963]
pmrD (ECED1_2727): polymyxin resistance protein B [K19238]
basS (ECED1_4846): sensory histidine kinase in two-component regulatory system with BasR [K07643; EC 2.7.13.3]
basR (ECED1_4847): DNA-binding response regulator in two-component regulatory system with BasS [K07771]
ECED1_3549: conserved hypothetical protein [K03760; EC 2.7.8.43]
eptA (ECED1_4848): putative metal dependent hydrolase [K03760; EC 2.7.8.43]
sapA (ECED1_1509): antimicrobial peptide transporter subunit; periplasmic-binding component of ABC superfamily transporter [K19226]
sapB (ECED1_1508): antimicrobial peptide transporter subunit; permease component of ABC superfamily transporter [K19227]
sapC (ECED1_1507): antimicrobial peptide transporter subunit; permease component of ABC superfamily transporter [K19228]
sapD (ECED1_1506): antimicrobial peptide transporter subunit; ATP-binding component of ABC superfamily transporter [K19229]
sapF (ECED1_1505): antimicrobial peptide transporter subunit; ATP-binding component of ABC superfamily transporter [K19230]
nlpE (ECED1_0199): lipoprotein involved with copper homeostasis and adhesion [K06079]
cpxA (ECED1_4614): sensory histidine kinase in two-component regulatory system with CpxR [K07640; EC 2.7.13.3]
cpxR (ECED1_4615): DNA-binding response regulator in two-component regulatory system with CpxA [K07662]
amiA (ECED1_2877): N-acetylmuramoyl-l-alanine amidase I [K01448; EC 3.5.1.28]
amiC (ECED1_3273): N-acetylmuramoyl-L-alanine amidase [K01448; EC 3.5.1.28]
amiB (ECED1_4954): N-acetylmuramoyl-l-alanine amidase II [K01448; EC 3.5.1.28]
ybiS (ECED1_0784): conserved hypothetical protein [K19236]
ycfS (ECED1_1256): conserved hypothetical protein [K19236]
ynhG (ECED1_1877): conserved hypothetical protein [K19236]
erfK (ECED1_2326): conserved hypothetical protein; putative NAD(P)-binding Rossmann-fold domain [K19236]
degP (ECED1_0168): serine endoprotease (protease Do), membrane-associated [K04771; EC 3.4.21.107]
dsbA (ECED1_4561): periplasmic protein disulfide isomerase I [K03673; EC 1.8.4.15]
ppiA (ECED1_4027): peptidyl-prolyl cis-trans isomerase A (rotamase A) [K03767; EC 5.2.1.8]
marA (ECED1_1659): DNA-binding transcriptional dual activator of multiple antibiotic resistance [K13632]
acrA (ECED1_0486): multidrug efflux system [K03585]
ECED1_1501: Putative efflux protein, membrane fusion (MFP) family precursor [K03585]
acrB (ECED1_0485): multidrug efflux system protein [K18138]
ECED1_1502: Putative efflux pump (Putative multidrug-efflux transport protein) [K18138]
tolC (ECED1_3701): transport channel [K12340]
lpxA (ECED1_0187): UDP-N-acetylglucosamine acetyltransferase [K00677; EC 2.3.1.129]
